Carbon fixation in photosynthetic organisms in Veillonella parvula
Subsystem of 29466.62 (emmamglass/Bacterial_Pathogens_GENRE_Database), a genome-scale metabolic model of Veillonella parvula. It holds 3 reactions and 5 genes.
The model file names no subsystems; reactions are grouped by the subsystem or pathway that their identifiers have in BiGG, VMH, KEGG or MetaCyc, so a group may be only a fragment of its pathway.
Identifiers like plm:Plim_1373 are KEGG genes, often of other species, which seem to stand in for this genome's matching genes.

1. 3-phospho-D-glycerate carboxy-lyase (dimerizing) (rxn38286_c), EC 4.1.1.39
   H2O + CO2 + D-Ribulose 1,5-bisphosphate <-> 2 H+ + 2 3-Phosphoglycerate  (cytosol)
   Genes: plm:Plim_1373 or vpr:Vpar_1263

2. Transketolase, Putative (rxn31366_c), EC 2.2.1.1
   D-fructose-6-phosphate + Glyceraldehyde3-phosphate <-> D-Xylulose5-phosphate + D-Erythrose4-phosphate  (cytosol)
   Genes: vpr:Vpar_0806 or vpr:Vpar_0805

3. Sedoheptulose 1,7-Bisphosphate D-Glyceraldehyde-3-Phosphate-Lyase (rxn31868_c), EC 4.1.2.-, 4.1.2.13
   D-Erythrose4-phosphate + Glycerone-phosphate <-> Sedoheptulose 1,7-bisphosphate  (cytosol)
   Genes: vpr:Vpar_1150

Genes: plm:Plim_1373, vpr:Vpar_1263, vpr:Vpar_1150, vpr:Vpar_0806, vpr:Vpar_0805